One subsystem of AGORA2 Escherichia coli 0 1304, a genome-scale metabolic model of Escherichia coli 0 1304, version 2.01: 3 reactions and 2 genes.

1. 3-oxoadipyl-CoA thiolase, EC 2.3.1.174
   CoA + 3-Oxoadipyl-CoA → Acetyl-CoA + Succinyl-CoA  (cytosol)

2. 1,2-dihydrodihydroxybenzoate dehydrogenase, EC 1.3.1.25
   cis-1,2-dihydroxycyclohexa-3,5-diene-1-carboxylate + NAD+ → Catechol + CO2 + H+ + NADH  (cytosol)
   Genes: WP_000347633.1

3. benzoylformate carboxy-lyase
   Benzoylformate + H+ ⇌ Benzaldehyde + CO2  (cytosol)
   Genes: BD88_RS13445

Subsystem: Benzoate degradation